ModelinRefCondition_dad_5 (SystemsBioinformatics/cbmpy): Folate Metabolism
Organism: an organism or community that the file does not name
12 reactions.
The model file names no subsystems; reactions are grouped by the subsystem or pathway that their identifiers have in BiGG, VMH, KEGG or MetaCyc, so a group may be only a fragment of its pathway.

1. 2-amino-4-hydroxy-6-hydroxymethyldihydropteridine diphosphokinase
   ATP + 2-Amino-4-hydroxy-6-hydroxymethyl-7,8-dihydropteridine -> H+ + AMP + 2-Amino-4-hydroxy-6-hydroxymethyl-7,8-dihydropteridine diphosphate  (cytosol)

2. dihydropteroate synthase, EC 2.5.1.15
   2-Amino-4-hydroxy-6-hydroxymethyl-7,8-dihydropteridine diphosphate + 4-Aminobenzoate -> Diphosphate + Dihydropteroate  (cytosol)

3. aminomethyltransferase
   H+ + 5-Formyltetrahydrofolate <-> H2O + 5,10-Methenyltetrahydrofolate  (cytosol)

4. methenyltetrahydrofolate cyclohydrolase, EC 1.5.1.15, 3.5.4.9
   H2O + 5,10-Methenyltetrahydrofolate <-> H+ + 10-Formyltetrahydrofolate  (cytosol)

5. formyltetrahydrofolate deformylase, EC 3.5.1.10
   H2O + 10-Formyltetrahydrofolate -> H+ + 5,6,7,8-Tetrahydrofolate + Formate  (cytosol)

6. formate-tetrahydrofolate ligase, EC 6.3.4.3
   ATP + 5,6,7,8-Tetrahydrofolate + Formate -> ADP + Phosphate + 10-Formyltetrahydrofolate  (cytosol)

7. Glycine Cleavage System, EC 1.4.4.2, 1.8.1.4, 2.1.2.10
   Nicotinamide adenine dinucleotide + 5,6,7,8-Tetrahydrofolate + Glycine -> Nicotinamide adenine dinucleotide - reduced + CO2 + Ammonium + 5,10-Methylenetetrahydrofolate  (cytosol)

8. 5,10-methylenetetrahydrofolate reductase (NADH), EC 1.5.1.20
   2 H+ + Nicotinamide adenine dinucleotide - reduced + 5,10-Methylenetetrahydrofolate -> Nicotinamide adenine dinucleotide + 5-Methyltetrahydrofolate  (cytosol)

9. methylenetetrahydrofolate dehydrogenase (NADP), EC 1.5.1.5
   Nicotinamide adenine dinucleotide phosphate + 5,10-Methylenetetrahydrofolate -> Nicotinamide adenine dinucleotide phosphate - reduced + 5,10-Methenyltetrahydrofolate  (cytosol)

10. methylenetetrahydrofolate dehydrogenase (NAD), EC 1.5.1.15
   Nicotinamide adenine dinucleotide + 5,10-Methylenetetrahydrofolate -> Nicotinamide adenine dinucleotide - reduced + 5,10-Methenyltetrahydrofolate  (cytosol)

11. Tetrahydrofolate_L-glutamate gamma-ligase (ADP-forming), EC 6.3.2.17
   ATP + L-Glutamate + 5,6,7,8-Tetrahydrofolate <-> ADP + H+ + Phosphate + Tetrahydrofolyl-[Glu](2)  (cytosol)

12. Glycolaldehyde dehydrogenase, EC 1.2.1.21
   Nicotinamide adenine dinucleotide + H2O + Glycolaldehyde -> 2 H+ + Nicotinamide adenine dinucleotide - reduced + Glycolate  (cytosol)